Path2Models BMID000000142393: Peptidoglycan biosynthesis
Organism: Actinoplanes sp. (strain ATCC 31044 / CBS 674.73 / SE50/110)
14 reactions and 14 genes.
The model assigns no subsystems; reactions are grouped by the KEGG pathway of their KEGG reaction, so a group may be only a fragment of its pathway. Arrows are two-way because the pipeline did not curate directions.

1. UDP-N-acetylmuramoyl-L-alanyl-D-glutamyl-meso-2,6-diaminoheptanedioate:D-alanyl-D-alanine ligase(ADP-forming) (MNXR5251_i), EC 6.3.2.10, 6.3.2.15
   H(+) + UDP-N-acetylmuramoyl-L-alanyl-D-glutamyl-6-carboxy-L-lysyl-D-alanyl-D-alanine + ADP + phosphate ⇌ UDP-N-acetylmuramoyl-L-alanyl-D-gamma-glutamyl-meso-2,6-diaminoheptanedioate(4-) + ATP + D-alanyl-D-alanine  (intracellular)
   Genes: ACPL_1758
   KEGG R04617

2. D-alanine:D-alanine ligase (ADP-forming) (MNXR614_i), EC 6.3.2.4
   H(+) + D-alanyl-D-alanine + ADP + phosphate ⇌ 2 D-alanine zwitterion + ATP  (intracellular)
   Genes: ACPL_7334 or ACPL_8376
   KEGG R01150

3. UDP-N-acetylmuramoyl-L-alanyl-D-glutamyl-L-lysine:alanyl-D-alanine ligase (ADP-forming) (MNXR56012_i), EC 6.3.2.10
   H(+) + ADP + UDP-N-acetyl-alpha-D-muramoyl-L-alanyl-gamma-D-glutamyl-L-lysyl-D-alanyl-D-alanine + phosphate ⇌ ATP + D-alanyl-D-alanine + UDP-N-acetylmuramoyl-L-alanyl-D-gamma-glutamyl-L-lysine(3-)  (intracellular)
   Genes: ACPL_1758
   KEGG R04573

4. UDP-N-acetylmuramoyl-L-alanyl-D-glutamate:(L)-meso-2,6-diaminoheptanedioate gamma-ligase (ADP-forming) (MNXR5186_i), EC 6.3.2.13
   H(+) + UDP-N-acetylmuramoyl-L-alanyl-D-gamma-glutamyl-meso-2,6-diaminoheptanedioate(4-) + ADP + phosphate ⇌ ATP + meso-2,6-diaminopimelic acid dizwitterion + UDP-N-acetylmuramoyl-L-alanyl-D-glutamate(4-)  (intracellular)
   Genes: ACPL_1757
   KEGG R02788

5. UDP-N-acetylmuramoyl-L-alanine:D-glutamate ligase(ADP-forming) (MNXR5205_i), EC 6.3.2.9
   H(+) + ADP + phosphate + UDP-N-acetylmuramoyl-L-alanyl-D-glutamate(4-) ⇌ UDP-N-acetylmuramoyl-L-alaninate(3-) + ATP + D-glutamate  (intracellular)
   Genes: ACPL_1938
   KEGG R02783

6. UDP-N-acetylmuramate:L-alanine ligase (ADP-forming) (MNXR55986_i), EC 6.3.2.8
   H(+) + UDP-N-acetylmuramoyl-L-alaninate(3-) + ADP + phosphate ⇌ ATP + L-alanine zwitterion + UDP-N-acetyl-alpha-D-muramate  (intracellular)
   Genes: ACPL_1762
   KEGG R03193

7. UDP-N-acetylmuramate:NADP+ oxidoreductase (MNXR56251_i), EC 1.1.1.158
   H(+) + NADH(2-) + UDP-N-acetyl-3-O-(1-carboxylatovinyl)-alpha-D-glucosamine ⇌ UDP-N-acetyl-alpha-D-muramate + NAD(+)  (intracellular)
   Genes: ACPL_7939
   KEGG R03191

8. UDP-N-acetylmuramate:NADP+ oxidoreductase (MNXR55988_i), EC 1.1.1.158
   H(+) + UDP-N-acetyl-3-O-(1-carboxylatovinyl)-alpha-D-glucosamine + NADPH ⇌ NADP(+) + UDP-N-acetyl-alpha-D-muramate  (intracellular)
   Genes: ACPL_7939
   KEGG R03192

9. undecaprenyl-diphosphate phosphohydrolase (MNXR56541_i), EC 3.6.1.27
   H2O + Undecaprenyl diphosphate ⇌ H(+) + ditrans,octacis-undecaprenyl phosphate + phosphate  (intracellular)
   Genes: ACPL_3286 or ACPL_4305
   KEGG R05627

10. UDPMurAc(oyl-L-Ala-D-gamma-Glu-L-Lys-D-Ala-D-Ala):undecaprenyl-phosphate phospho-N-acetylmuramoyl-pentapeptide-transferase (MNXR59903_i), EC 2.7.8.13
   undecaprenyldiphosphonato-N-acetylmuramoyl-L-alanyl-D-gamma-glutamyl-L-lysyl-D-alanyl-D-alanine + UMP(2-) ⇌ UDP-N-acetyl-alpha-D-muramoyl-L-alanyl-gamma-D-glutamyl-L-lysyl-D-alanyl-D-alanine + ditrans,octacis-undecaprenyl phosphate  (intracellular)
   Genes: ACPL_1759 or ACPL_4935
   KEGG R05629

11. UDP-N-acetylmuramoyl-L-alanyl-gamma-D-glutamyl-meso-2,6-diaminopimeloyl-D-alanyl-D-alanine:undecaprenyl-phosphate phospho-N-acetylmuramoyl-pentapeptide-transferase (MNXR36199_i), EC 2.7.8.13
   UDP-N-acetylmuramoyl-L-alanyl-D-glutamyl-6-carboxy-L-lysyl-D-alanyl-D-alanine + ditrans,octacis-undecaprenyl phosphate ⇌ N-acetylmuramoyl-L-alanyl-D-glutamyl-meso-2,6-diaminopimelyl-D-alanyl-D-alanine-diphosphoundecaprenol + UMP(2-)  (intracellular)
   Genes: ACPL_1759 or ACPL_4935
   KEGG R05630

12. UDP-N-acetyl-D-glucosamine:undecaprenyl-diphospho-N-acetylmuramoyl-L-alanyl-gamma-D-glutamyl-meso-2,6-diaminopimeloyl-D-alanyl-D-alanine 4-beta-N-acetylglucosaminlytransferase (MNXR55985_i), EC 2.4.1.227
   H(+) + N-acetylmuramoyl-L-alanyl-D-glutamyl-meso-2,6-diaminopimelyl-D-alanyl-D-alanine-diphosphoundecaprenyl-N-acetylglucosamine + UDP ⇌ N-acetylmuramoyl-L-alanyl-D-glutamyl-meso-2,6-diaminopimelyl-D-alanyl-D-alanine-diphosphoundecaprenol + UDP-N-acetyl-alpha-D-glucosamine(2-)  (intracellular)
   Genes: ACPL_1761
   KEGG R05032, R06174

13. Phosphoenolpyruvate:UDP-N-acetyl-D-glucosamine 1-carboxyvinyl-transferase (MNXR55980_i), EC 2.5.1.7
   UDP-N-acetyl-alpha-D-glucosamine(2-) + phosphoenolpyruvate ⇌ UDP-N-acetyl-3-O-(1-carboxylatovinyl)-alpha-D-glucosamine + phosphate  (intracellular)
   Genes: ACPL_1634 or ACPL_7438
   KEGG R00660

14. UDP-N-acetyl-D-glucosamine:N-acetyl-alpha-D-muramyl(oyl-L-Ala-gamma-D-Glu-L-Lys-D-Ala-D-Ala)-diphosphoundecaprenol 4-beta-N-acetylglucosaminlytransferase (MNXR55984_i), EC 2.4.1.227
   H(+) + undecaprenyldiphosphonato-N-acetyl-(N-acetylglucosaminyl)muramoyl-L-alanyl-gamma-D-glutamyl-L-lysyl-D-alanyl-D-alanine + UDP ⇌ undecaprenyldiphosphonato-N-acetylmuramoyl-L-alanyl-D-gamma-glutamyl-L-lysyl-D-alanyl-D-alanine + UDP-N-acetyl-alpha-D-glucosamine(2-)  (intracellular)
   Genes: ACPL_1761
   KEGG R05662, R06173

Genes: ACPL_1758, ACPL_1757, ACPL_1762, ACPL_1938, ACPL_7334, ACPL_8376, ACPL_1634, ACPL_7438, ACPL_7939, ACPL_3286, ACPL_4305, ACPL_1761, ACPL_1759, ACPL_4935